Lactobacillus brevis strain Lb1595 (Tjmoutinho/Lactobacillus): Starch and sucrose metabolism
Organism: Levilactobacillus brevis
9 reactions and 10 genes.
The model file names no subsystems; reactions are grouped by the subsystem or pathway that their identifiers have in BiGG, VMH, KEGG or MetaCyc, so a group may be only a fragment of its pathway.

- Phosphate + TRHL <=> D-Glucose + beta-D-Glucose 1-phosphate in the cytosol. alpha,alpha-Trehalose:orthophosphate beta-D-glucosyltransferase (EC 2.4.1.64), encoded by (1580__SBML_DOT?SBML_DOT__peg_._1164 or 1580__SBML_DOT?SBML_DOT__peg_._1303) and 1580__SBML_DOT?SBML_DOT__peg_._1303.
- Phosphate + Maltose <=> D-Glucose + beta-D-Glucose 1-phosphate in the cytosol. Maltose:phosphate 1-beta-D-glucosyltransferase (EC 2.4.1.8), encoded by (1580__SBML_DOT?SBML_DOT__peg_._1164 or 1580__SBML_DOT?SBML_DOT__peg_._1303) and 1580__SBML_DOT?SBML_DOT__peg_._1303.
- H2O + Amylotriose <=> D-Glucose + Maltose in the cytosol. Maltodextrin glucosidase (maltotriose) (EC 2.4.1.8, 3.2.1.20), encoded by 1580__SBML_DOT?SBML_DOT__peg_._395.
- H2O + Starch <=> D-Glucose + Amylose in the cytosol. Dextrin 6-alpha-D-glucanohydrolase (EC 3.2.1.33), encoded by 1580__SBML_DOT?SBML_DOT__peg_._1180 or 1580__SBML_DOT?SBML_DOT__peg_._2361.
- H2O + TRHL <=> 2 D-Glucose in the cytosol. alpha,alpha-Trehalose glucohydrolase (EC 3.2.1.28), encoded by 1580__SBML_DOT?SBML_DOT__peg_._524.
- H2O + Maltose => 2 D-Glucose in the cytosol. maltose glucohydrolase (EC 3.2.1.20), encoded by 1580__SBML_DOT?SBML_DOT__peg_._395 or 1580__SBML_DOT?SBML_DOT__peg_._525.
- beta-D-Glucose 1-phosphate <=> beta-D-Glucose 6-phosphate in the cytosol. beta-D-Glucose 1-phosphate 1,6-phosphomutase (EC 5.4.2.6), encoded by (1580__SBML_DOT?SBML_DOT__peg_._2313 or 1580__SBML_DOT?SBML_DOT__peg_._260) or (1580__SBML_DOT?SBML_DOT__peg_._2313 or 1580__SBML_DOT?SBML_DOT__peg_._260).
- H2O + CELB => 2 beta-D-Glucose in the cytosol. cellobiose glucohydrolase (EC 3.2.1.21), encoded by 1580__SBML_DOT?SBML_DOT__peg_._855.
- H2O + CELB => 2 D-Glucose in the cytosol. cellobiose glucohydrolase (EC 3.2.1.21, 3.2.1.74), encoded by 1580__SBML_DOT?SBML_DOT__peg_._855.